One subsystem of Lactobacillus delbrueckii ZN7a-9 (Tjmoutinho/Lactobacillus), a genome-scale metabolic model of Lactobacillus delbrueckii: 10 reactions and 10 genes.
The model file names no subsystems; reactions are grouped by the subsystem or pathway that their identifiers have in BiGG, VMH, KEGG or MetaCyc, so a group may be only a fragment of its pathway.

1. Nicotinamide amidohydrolase, EC 3.5.1.19, 3.5.1.4
   H2O + Nicotinamide → NH3 + Niacin  (cytosol)
   Genes: 1217420_._3_._peg_._855

2. Nicotinate D-ribonucleotide:diphosphate phosphoribosyltransferase, EC 2.4.2.11
   PPi + Nicotinate ribonucleotide ⇌ PRPP + Niacin  (cytosol)
   Genes: 1217420_._3_._peg_._8

3. Nicotinate-nucleotide:pyrophosphate phosphoribosyltransferase (carboxylating), EC 2.4.2.19
   H+ + PRPP + Quinolinate → CO2 + PPi + Nicotinate ribonucleotide  (cytosol)
   Genes: 1217420_._3_._peg_._286

4. Nicotinate D-ribonucleotide phosphohydrolase, EC 3.1.3.5
   H2O + Nicotinate ribonucleotide → Phosphate + Nicotinate D-ribonucleoside  (cytosol)
   Genes: 1217420_._3_._peg_._1336 or 1217420_._3_._peg_._186 or 1217420_._3_._peg_._187

5. ATP:nicotinamide-nucleotide adenylyltransferase, EC 2.7.7.1, 2.7.7.18
   ATP + Nicotinate ribonucleotide ⇌ PPi + Deamido-NAD  (cytosol)
   Genes: 1217420_._3_._peg_._1015 or 1217420_._3_._peg_._1015

6. deamido-NAD+:ammonia ligase (AMP-forming), EC 6.3.1.5, 6.3.5.1
   ATP + NH3 + Deamido-NAD → NAD + PPi + AMP + 2 H+  (cytosol)
   Genes: 1217420_._3_._peg_._572

7. ATP:NAD+ 2'-phosphotransferase, EC 2.7.1.23
   ATP + NAD ⇌ NADP + ADP + H+  (cytosol)
   Genes: 1217420_._3_._peg_._252

8. Nicotinamide ribonucleotide phosphohydrolase, EC 3.1.3.5
   H2O + Nicotinamide ribonucleotide → Phosphate + N-Ribosylnicotinamide  (cytosol)
   Genes: 1217420_._3_._peg_._1336 or 1217420_._3_._peg_._186 or 1217420_._3_._peg_._187

9. ATP:N-ribosylnicotinamide 5'-phosphotransferase, EC 2.7.1.22
   ATP + N-Ribosylnicotinamide ⇌ ADP + H+ + Nicotinamide ribonucleotide  (cytosol)
   Genes: 1217420_._3_._peg_._152

10. ATP:nicotinamide-nucleotide adenylyltransferase, EC 2.7.7.1, 2.7.7.18
   ATP + Nicotinamide ribonucleotide ⇌ NAD + PPi  (cytosol)
   Genes: 1217420_._3_._peg_._1015

Subsystem: Nicotinate and nicotinamide metabolism